phospholipid desaturation in Arabidopsis thaliana
Subsystem of ARA (lmarmiesse/TIMViz), a genome-scale metabolic model of Arabidopsis thaliana. It holds 21 reactions and 7 genes.

reaction | equation | compartment | EC | gene rule | PMID
RXN_1725: RXN-1725 | 1-18:1-2-16:0-phosphatidylglycerol → 2 H+ + 1-18:1-2-trans-16:1-phosphatidylglycerol | cytosol | - | FADA [AT4G27030] | -
RXN_1726: RXN-1726 | 1-18:1-2-trans-16:1-phosphatidylglycerol → 2 H+ + 1-18:2-2-trans-16:1-phosphatidylglycerol | cytosol | - | FAD6 [AT4G30950] | -
RXN_1727: RXN-1727 | 1-18:2-2-trans-16:1-phosphatidylglycerol → 2 H+ + 1-18:3-2-trans-16:1-phosphatidylglycerol | cytosol | - | GQT-1499 or FAD7 [AT3G11170] or FAD8 [AT5G05580] | -
RXN_8327: RXN-8327 | 1-18:1-2-18:1-sn-glycerol-3-phosphocholine → 2 H+ + 1-18:1-2-18:2-phosphatidylcholine | cytosol | - | FAD2 [AT3G12120] | -
RXN_8326: RXN-8326 | 1-18:1-2-18:2-phosphatidylcholine → 2 H+ + 1-18:1-2-18:3-phosphatidylcholine | cytosol | - | FAD3 [AT2G29980] | -
RXN_8324: RXN-8324 | 1-18:1-2-18:3-phosphatidylcholine → 2 H+ + 1-18:2-2-18:3-phosphatidylcholine | cytosol | - | FAD2 [AT3G12120] | -
RXN_8325: RXN-8325 | 1-18:2-2-18:3-phosphatidylcholine → 2 H+ + 1-18:3-2-18:3-phosphatidylcholine | cytosol | - | FAD3 [AT2G29980] | -
RXN_8322: RXN-8322 | 1-18:1-2-18:2-phosphatidylcholine → 2 H+ + 1-18:2-2-18:2-sn-glycerol-3-phosphocholine | cytosol | - | FAD2 [AT3G12120] | -
RXN_8329: RXN-8329 | 1-18:2-2-18:2-sn-glycerol-3-phosphocholine → 2 H+ + 1-18:2-2-18:3-phosphatidylcholine | cytosol | - | FAD3 [AT2G29980] | -
RXN_8323: RXN-8323 | 1-18:2-2-18:2-sn-glycerol-3-phosphocholine → 2 H+ + 1-18:3-2-18:2-phosphatidylcholine | cytosol | - | FAD3 [AT2G29980] | -
RXN_8331: RXN-8331 | 1-18:3-2-18:2-phosphatidylcholine → 2 H+ + 1-18:3-2-18:3-phosphatidylcholine | cytosol | - | FAD3 [AT2G29980] | -
RXN_8320: RXN-8320 | 1-18:1-2-18:1-sn-glycerol-3-phosphocholine → 2 H+ + 1-18:2-2-18:1-phosphatidylcholine | cytosol | - | FAD2 [AT3G12120] | -
RXN_8328: RXN-8328 | 1-18:2-2-18:1-phosphatidylcholine → 2 H+ + 1-18:2-2-18:2-sn-glycerol-3-phosphocholine | cytosol | - | FAD2 [AT3G12120] | -
RXN_8321: RXN-8321 | 1-18:2-2-18:1-phosphatidylcholine → 2 H+ + 1-18:3-2-18:1-phosphatidylcholine | cytosol | - | FAD3 [AT2G29980] | -
RXN_8330: RXN-8330 | 1-18:3-2-18:1-phosphatidylcholine → 2 H+ + 1-18:3-2-18:2-phosphatidylcholine | cytosol | - | FAD2 [AT3G12120] | -
RXN_8316: RXN-8316 | 1-18:1-2-16:0-phosphatidylglycerol → 2 H+ + 1-18:2-2-16:0-phosphatidylglycerol | cytosol | - | FAD6 [AT4G30950] | -
RXN_8318: RXN-8318 | 1-18:2-2-16:0-phosphatidylglycerol → 2 H+ + 1-18:2-2-trans-16:1-phosphatidylglycerol | cytosol | - | FADA [AT4G27030] | -
RXN_8317: RXN-8317 | 1-18:2-2-16:0-phosphatidylglycerol → 2 H+ + 1-18:3-2-16:0-phosphatidylglycerol | cytosol | - | GQT-1499 or FAD8 [AT5G05580] or FAD7 [AT3G11170] | -
RXN_8319: RXN-8319 | 1-18:3-2-16:0-phosphatidylglycerol → 2 H+ + 1-18:3-2-trans-16:1-phosphatidylglycerol | cytosol | - | FADA [AT4G27030] | -
RXN_8360: RXN-8360 | 1-16:0-2-18:1-phosphatidylcholine → 2 H+ + 1-palmitoyl-2-linoleoyl-phosphatidylcholine | cytosol | - | FAD2 [AT3G12120] | -
RXN_8361: RXN-8361 | 1-palmitoyl-2-linoleoyl-phosphatidylcholine → 2 H+ + 1-16:0-2-18:3-phosphatidylcholine | cytosol | - | FAD3 [AT2G29980] | -

Genes: GQT-1499, FAD7, FAD8, FADA, FAD6, FAD3, FAD2